One subsystem of HMR_ecModel (SysBioChalmers/EnzymeConstrained_humanModels), a genome-scale metabolic model of an organism or community that the file does not name: 23767 reactions (part 61 of 108).
The model file names no subsystems; reactions are grouped by the subsystem or pathway that their identifiers have in BiGG, VMH, KEGG or MetaCyc, so a group may be only a fragment of its pathway.

reaction | equation | compartment | EC | gene rule | PMID
(No3) | pmet_HMR_7519 [Golgi apparatus] + 0.000534188 prot_Q7LFX5 [extracellular] -> chondroitin sulfate C (GalNAc6S-GlcA) and D (GlcNAc6S-GlcA2S), precursor 1 [Golgi apparatus] + 2 PAP [Golgi apparatus] | several | - | - | -
(No1) | 5.08751e-08 prot_Q9P2E5 [extracellular] + pmet_HMR_7520 [Golgi apparatus] -> chondroitin sulfate C (GalNAc6S-GlcA), precursor 2 [Golgi apparatus] + UDP [Golgi apparatus] | several | - | - | -
(No2) | 0.0608539 prot_Q8IZ52 [extracellular] + pmet_HMR_7520 [Golgi apparatus] -> chondroitin sulfate C (GalNAc6S-GlcA), precursor 2 [Golgi apparatus] + UDP [Golgi apparatus] | several | - | - | -
(No3) | 0.0608539 prot_Q86X52 [extracellular] + pmet_HMR_7520 [Golgi apparatus] -> chondroitin sulfate C (GalNAc6S-GlcA), precursor 2 [Golgi apparatus] + UDP [Golgi apparatus] | several | - | - | -
(No1) | 0.0608539 prot_Q8IZ52 [extracellular] + pmet_HMR_7521 [Golgi apparatus] -> chondroitin sulfate C (GalNAc6S-GlcA), precursor 3 [Golgi apparatus] + UDP [Golgi apparatus] | several | - | - | -
(No2) | 0.0608539 prot_Q86X52 [extracellular] + pmet_HMR_7521 [Golgi apparatus] -> chondroitin sulfate C (GalNAc6S-GlcA), precursor 3 [Golgi apparatus] + UDP [Golgi apparatus] | several | - | - | -
(No3) | 0.000298686 prot_Q8TDX6 [extracellular] + pmet_HMR_7521 [Golgi apparatus] -> chondroitin sulfate C (GalNAc6S-GlcA), precursor 3 [Golgi apparatus] + UDP [Golgi apparatus] | several | - | - | -
(No4) | 0.000298686 prot_Q8N6G5 [extracellular] + pmet_HMR_7521 [Golgi apparatus] -> chondroitin sulfate C (GalNAc6S-GlcA), precursor 3 [Golgi apparatus] + UDP [Golgi apparatus] | several | - | - | -
(No5) | 0.0608539 prot_Q9P2E5 [extracellular] + pmet_HMR_7521 [Golgi apparatus] -> chondroitin sulfate C (GalNAc6S-GlcA), precursor 3 [Golgi apparatus] + UDP [Golgi apparatus] | several | - | - | -
(No1) | 0.000534188 prot_Q7LGC8 [extracellular] + pmet_HMR_7522 [Golgi apparatus] -> chondroitin sulfate C (GalNAc6S-GlcA) proteoglycan [Golgi apparatus] + PAP [Golgi apparatus] | several | - | - | -
(No2) | 0.000534188 prot_Q9NS84 [extracellular] + pmet_HMR_7522 [Golgi apparatus] -> chondroitin sulfate C (GalNAc6S-GlcA) proteoglycan [Golgi apparatus] + PAP [Golgi apparatus] | several | - | - | -
(No3) | 0.000534188 prot_Q7LFX5 [extracellular] + pmet_HMR_7522 [Golgi apparatus] -> chondroitin sulfate C (GalNAc6S-GlcA) proteoglycan [Golgi apparatus] + PAP [Golgi apparatus] | several | - | - | -
(No1) | 5.08751e-08 prot_Q9P2E5 [extracellular] + pmet_HMR_7535 [Golgi apparatus] -> chondroitin sulfate D (GlcNAc6S-GlcA2S), precursor 3 [Golgi apparatus] + UDP [Golgi apparatus] | several | - | - | -
(No2) | 0.0608539 prot_Q8IZ52 [extracellular] + pmet_HMR_7535 [Golgi apparatus] -> chondroitin sulfate D (GlcNAc6S-GlcA2S), precursor 3 [Golgi apparatus] + UDP [Golgi apparatus] | several | - | - | -
(No3) | 0.0608539 prot_Q86X52 [extracellular] + pmet_HMR_7535 [Golgi apparatus] -> chondroitin sulfate D (GlcNAc6S-GlcA2S), precursor 3 [Golgi apparatus] + UDP [Golgi apparatus] | several | - | - | -
(No1) | 0.0608539 prot_Q8IZ52 [extracellular] + pmet_HMR_7536 [Golgi apparatus] -> chondroitin sulfate D (GlcNAc6S-GlcA2S), precursor 4 [Golgi apparatus] + UDP [Golgi apparatus] | several | - | - | -
(No2) | 0.0608539 prot_Q86X52 [extracellular] + pmet_HMR_7536 [Golgi apparatus] -> chondroitin sulfate D (GlcNAc6S-GlcA2S), precursor 4 [Golgi apparatus] + UDP [Golgi apparatus] | several | - | - | -
(No3) | 0.000298686 prot_Q8TDX6 [extracellular] + pmet_HMR_7536 [Golgi apparatus] -> chondroitin sulfate D (GlcNAc6S-GlcA2S), precursor 4 [Golgi apparatus] + UDP [Golgi apparatus] | several | - | - | -
(No4) | 0.000298686 prot_Q8N6G5 [extracellular] + pmet_HMR_7536 [Golgi apparatus] -> chondroitin sulfate D (GlcNAc6S-GlcA2S), precursor 4 [Golgi apparatus] + UDP [Golgi apparatus] | several | - | - | -
(No5) | 0.0608539 prot_Q9P2E5 [extracellular] + pmet_HMR_7536 [Golgi apparatus] -> chondroitin sulfate D (GlcNAc6S-GlcA2S), precursor 4 [Golgi apparatus] + UDP [Golgi apparatus] | several | - | - | -
(No1) | 0.000534188 prot_Q7LGC8 [extracellular] + pmet_HMR_7537 [Golgi apparatus] -> chondroitin sulfate D (GlcNAc6S-GlcA2S), precursor 5 [Golgi apparatus] + PAP [Golgi apparatus] | several | - | - | -
(No1) | chondroitin sulfate D (GlcNAc6S-GlcA2S), precursor 5 [Golgi apparatus] + PAPS [Golgi apparatus] + 0.000534188 prot_Q9Y2C2 [extracellular] -> chondroitin sulfate D (GlcNAc6S-GlcA2S) proteoglycan [Golgi apparatus] + PAP [Golgi apparatus] | several | - | - | -
(No2) | 0.000534188 prot_Q9NS84 [extracellular] + pmet_HMR_7537 [Golgi apparatus] -> chondroitin sulfate D (GlcNAc6S-GlcA2S), precursor 5 [Golgi apparatus] + PAP [Golgi apparatus] | several | - | - | -
(No3) | 0.000534188 prot_Q7LFX5 [extracellular] + pmet_HMR_7537 [Golgi apparatus] -> chondroitin sulfate D (GlcNAc6S-GlcA2S), precursor 5 [Golgi apparatus] + PAP [Golgi apparatus] | several | - | - | -
(No1) | 55.5556 prot_Q9NRB3 [extracellular] + pmet_HMR_7551 [Golgi apparatus] -> chondroitin sulfate E (GalNAc4,6diS-GlcA), precursor 5a [Golgi apparatus] + PAP [Golgi apparatus] | several | - | - | -
(No1) | chondroitin sulfate E (GalNAc4,6diS-GlcA), precursor 5a [Golgi apparatus] + PAPS [Golgi apparatus] + 0.000534188 prot_Q9NS84 [extracellular] -> chondroitin sulfate E (GalNAc4,6diS-GlcA) proteoglycan [Golgi apparatus] + PAP [Golgi apparatus] | several | - | - | -
(No2) | 0.000534188 prot_Q8NCH0 [extracellular] + pmet_HMR_7551 [Golgi apparatus] -> chondroitin sulfate E (GalNAc4,6diS-GlcA), precursor 5a [Golgi apparatus] + PAP [Golgi apparatus] | several | - | - | -
(No3) | 55.5556 prot_Q9NPF2 [extracellular] + pmet_HMR_7551 [Golgi apparatus] -> chondroitin sulfate E (GalNAc4,6diS-GlcA), precursor 5a [Golgi apparatus] + PAP [Golgi apparatus] | several | - | - | -
(No4) | 55.5556 prot_Q8NET6 [extracellular] + pmet_HMR_7551 [Golgi apparatus] -> chondroitin sulfate E (GalNAc4,6diS-GlcA), precursor 5a [Golgi apparatus] + PAP [Golgi apparatus] | several | - | - | -
(No1) | 0.000534188 prot_Q7LGC8 [extracellular] + pmet_HMR_7552 [Golgi apparatus] -> chondroitin sulfate E (GalNAc4,6diS-GlcA), precursor 5b [Golgi apparatus] + PAP [Golgi apparatus] | several | - | - | -
(No2) | 0.000534188 prot_Q9NS84 [extracellular] + pmet_HMR_7552 [Golgi apparatus] -> chondroitin sulfate E (GalNAc4,6diS-GlcA), precursor 5b [Golgi apparatus] + PAP [Golgi apparatus] | several | - | - | -
(No3) | 0.000534188 prot_Q7LFX5 [extracellular] + pmet_HMR_7552 [Golgi apparatus] -> chondroitin sulfate E (GalNAc4,6diS-GlcA), precursor 5b [Golgi apparatus] + PAP [Golgi apparatus] | several | - | - | -
(No1) | chondroitin sulfate A (GalNAc4S-GlcA), free chain [lysosome] + H2O [lysosome] + 3.07992e-06 prot_P15848 [extracellular] -> chondroitin sulfate A (GalNAc4S-GlcA), degradation product 1 [lysosome] + sulfate [lysosome] | several | - | - | -
(No1) | 2.00321e-07 prot_P07686 [extracellular] + pmet_HMR_7503 [lysosome] -> chondroitin sulfate A (GalNAc4S-GlcA), degradation product 2 [lysosome] + N-acetylgalactosamine [lysosome] + sulfate [lysosome] | several | - | - | -
(No2) | pmet_HMR_7503 [lysosome] + 4.61956e-06 prot_Q12891 [extracellular] -> chondroitin sulfate A (GalNAc4S-GlcA), degradation product 2 [lysosome] + N-acetylgalactosamine [lysosome] + sulfate [lysosome] | several | - | - | -
(No3) | pmet_HMR_7503 [lysosome] + 4.61956e-06 prot_Q2M3T9 [extracellular] -> chondroitin sulfate A (GalNAc4S-GlcA), degradation product 2 [lysosome] + N-acetylgalactosamine [lysosome] + sulfate [lysosome] | several | - | - | -
(No4) | pmet_HMR_7503 [lysosome] + 4.61956e-06 prot_P38567 [extracellular] -> chondroitin sulfate A (GalNAc4S-GlcA), degradation product 2 [lysosome] + N-acetylgalactosamine [lysosome] + sulfate [lysosome] | several | - | - | -
(No5) | pmet_HMR_7503 [lysosome] + 4.61956e-06 prot_Q12794 [extracellular] -> chondroitin sulfate A (GalNAc4S-GlcA), degradation product 2 [lysosome] + N-acetylgalactosamine [lysosome] + sulfate [lysosome] | several | - | - | -
(No6) | 2.00321e-07 prot_Q8WVB3 [extracellular] + pmet_HMR_7503 [lysosome] -> chondroitin sulfate A (GalNAc4S-GlcA), degradation product 2 [lysosome] + N-acetylgalactosamine [lysosome] + sulfate [lysosome] | several | - | - | -
(No7) | 2.00321e-07 prot_P06865 [extracellular] + pmet_HMR_7503 [lysosome] -> chondroitin sulfate A (GalNAc4S-GlcA), degradation product 2 [lysosome] + N-acetylgalactosamine [lysosome] + sulfate [lysosome] | several | - | - | -
(No1) | 2.00321e-07 prot_P07686 [extracellular] + pmet_HMR_7504 [lysosome] -> chondroitin sulfate A (GalNAc4S-GlcA), degradation product 2 [lysosome] + N-acetylgalactosamine [lysosome] | several | - | - | -
(No2) | 2.00321e-07 prot_Q8WVB3 [extracellular] + pmet_HMR_7504 [lysosome] -> chondroitin sulfate A (GalNAc4S-GlcA), degradation product 2 [lysosome] + N-acetylgalactosamine [lysosome] | several | - | - | -
(No3) | 2.00321e-07 prot_P06865 [extracellular] + pmet_HMR_7504 [lysosome] -> chondroitin sulfate A (GalNAc4S-GlcA), degradation product 2 [lysosome] + N-acetylgalactosamine [lysosome] | several | - | - | -
(No1) | pmet_HMR_7505 [lysosome] + 1.00644e-06 prot_Q9UEF7 [extracellular] -> chondroitin sulfate A (GalNAc4S-GlcA), degradation product 3 [lysosome] + glucuronate [lysosome] | several | - | - | -
(No1) | chondroitin sulfate A (GalNAc4S-GlcA), degradation product 3 [lysosome] + H2O [lysosome] + 3.07992e-06 prot_P15848 [extracellular] -> chondroitin sulfate A (GalNAc4S-GlcA), degradation product 4 [lysosome] + sulfate [lysosome] | several | - | - | -
(No2) | pmet_HMR_7505 [lysosome] + 1.00644e-06 prot_P08236 [extracellular] -> chondroitin sulfate A (GalNAc4S-GlcA), degradation product 3 [lysosome] + glucuronate [lysosome] | several | - | - | -
(No1) | 2.00321e-07 prot_P07686 [extracellular] + pmet_HMR_7507 [lysosome] -> chondroitin sulfate A (GalNAc4S-GlcA), degradation product 5 [lysosome] + N-acetylgalactosamine [lysosome] | several | - | - | -
(No2) | 4.61956e-06 prot_Q12891 [extracellular] + pmet_HMR_7507 [lysosome] -> chondroitin sulfate A (GalNAc4S-GlcA), degradation product 5 [lysosome] + N-acetylgalactosamine [lysosome] | several | - | - | -
(No3) | 4.61956e-06 prot_Q2M3T9 [extracellular] + pmet_HMR_7507 [lysosome] -> chondroitin sulfate A (GalNAc4S-GlcA), degradation product 5 [lysosome] + N-acetylgalactosamine [lysosome] | several | - | - | -
(No4) | 4.61956e-06 prot_P38567 [extracellular] + pmet_HMR_7507 [lysosome] -> chondroitin sulfate A (GalNAc4S-GlcA), degradation product 5 [lysosome] + N-acetylgalactosamine [lysosome] | several | - | - | -
(No5) | 4.61956e-06 prot_Q12794 [extracellular] + pmet_HMR_7507 [lysosome] -> chondroitin sulfate A (GalNAc4S-GlcA), degradation product 5 [lysosome] + N-acetylgalactosamine [lysosome] | several | - | - | -
(No6) | 2.00321e-07 prot_Q8WVB3 [extracellular] + pmet_HMR_7507 [lysosome] -> chondroitin sulfate A (GalNAc4S-GlcA), degradation product 5 [lysosome] + N-acetylgalactosamine [lysosome] | several | - | - | -
(No7) | 2.00321e-07 prot_P06865 [extracellular] + pmet_HMR_7507 [lysosome] -> chondroitin sulfate A (GalNAc4S-GlcA), degradation product 5 [lysosome] + N-acetylgalactosamine [lysosome] | several | - | - | -
(No1) | chondroitin sulfate B - dermatan sulfate (IdoA2S-GalNAc4S), free chain [lysosome] + H2O [lysosome] + 3.07992e-06 prot_P15848 [extracellular] -> chondroitin sulfate B - dermatan sulfate (IdoA2S-GalNAc4S), degradation product 1 [lysosome] + sulfate [lysosome] | several | - | - | -
(No1) | 2.00321e-07 prot_P07686 [extracellular] + pmet_HMR_7515 [lysosome] -> chondroitin sulfate B - dermatan sulfate (IdoA2S-GalNAc4S), degradation product 2 [lysosome] + N-acetylgalactosamine [lysosome] + sulfate [lysosome] | several | - | - | -
(No1) | chondroitin sulfate B - dermatan sulfate (IdoA2S-GalNAc4S), degradation product 2 [lysosome] + H2O [lysosome] + 1.25691e-06 prot_P22304 [extracellular] -> chondroitin sulfate B - dermatan sulfate (IdoA2S-GalNAc4S), degradation product 3 [lysosome] + sulfate [lysosome] | several | - | - | -
(No1) | chondroitin sulfate B - dermatan sulfate (IdoA2S-GalNAc4S), degradation product 3 [lysosome] + H2O [lysosome] + 0.000334672 prot_P35475 [extracellular] -> chondroitin sulfate A (GalNAc4S-GlcA), degradation product 3 [lysosome] + L-iduronic acid [lysosome] | several | - | - | -
(No2) | 4.61956e-06 prot_Q12891 [extracellular] + pmet_HMR_7515 [lysosome] -> chondroitin sulfate B - dermatan sulfate (IdoA2S-GalNAc4S), degradation product 2 [lysosome] + N-acetylgalactosamine [lysosome] + sulfate [lysosome] | several | - | - | -
(No3) | 4.61956e-06 prot_Q2M3T9 [extracellular] + pmet_HMR_7515 [lysosome] -> chondroitin sulfate B - dermatan sulfate (IdoA2S-GalNAc4S), degradation product 2 [lysosome] + N-acetylgalactosamine [lysosome] + sulfate [lysosome] | several | - | - | -
(No4) | 4.61956e-06 prot_P38567 [extracellular] + pmet_HMR_7515 [lysosome] -> chondroitin sulfate B - dermatan sulfate (IdoA2S-GalNAc4S), degradation product 2 [lysosome] + N-acetylgalactosamine [lysosome] + sulfate [lysosome] | several | - | - | -
(No5) | 4.61956e-06 prot_Q12794 [extracellular] + pmet_HMR_7515 [lysosome] -> chondroitin sulfate B - dermatan sulfate (IdoA2S-GalNAc4S), degradation product 2 [lysosome] + N-acetylgalactosamine [lysosome] + sulfate [lysosome] | several | - | - | -
(No6) | 2.00321e-07 prot_Q8WVB3 [extracellular] + pmet_HMR_7515 [lysosome] -> chondroitin sulfate B - dermatan sulfate (IdoA2S-GalNAc4S), degradation product 2 [lysosome] + N-acetylgalactosamine [lysosome] + sulfate [lysosome] | several | - | - | -
(No7) | 2.00321e-07 prot_P06865 [extracellular] + pmet_HMR_7515 [lysosome] -> chondroitin sulfate B - dermatan sulfate (IdoA2S-GalNAc4S), degradation product 2 [lysosome] + N-acetylgalactosamine [lysosome] + sulfate [lysosome] | several | - | - | -
(No1) | 2.00321e-07 prot_P07686 [extracellular] + pmet_HMR_7516 [lysosome] -> chondroitin sulfate B - dermatan sulfate (IdoA2S-GalNAc4S), degradation product 2 [lysosome] + N-acetylgalactosamine [lysosome] | several | - | - | -
(No2) | 2.00321e-07 prot_Q8WVB3 [extracellular] + pmet_HMR_7516 [lysosome] -> chondroitin sulfate B - dermatan sulfate (IdoA2S-GalNAc4S), degradation product 2 [lysosome] + N-acetylgalactosamine [lysosome] | several | - | - | -
(No3) | 2.00321e-07 prot_P06865 [extracellular] + pmet_HMR_7516 [lysosome] -> chondroitin sulfate B - dermatan sulfate (IdoA2S-GalNAc4S), degradation product 2 [lysosome] + N-acetylgalactosamine [lysosome] | several | - | - | -
(No1) | 1.56318e-07 prot_P10619 [extracellular] + pmet_HMR_7526 [lysosome] -> chondroitin sulfate C (GalNAc6S-GlcA), degradation product 1 [lysosome] + sulfate [lysosome] | several | - | - | -
(No2) | 5.18242e-05 prot_P34059 [extracellular] + pmet_HMR_7526 [lysosome] -> chondroitin sulfate C (GalNAc6S-GlcA), degradation product 1 [lysosome] + sulfate [lysosome] | several | - | - | -
(No3) | 1.90694e-06 prot_P16278 [extracellular] + pmet_HMR_7526 [lysosome] -> chondroitin sulfate C (GalNAc6S-GlcA), degradation product 1 [lysosome] + sulfate [lysosome] | several | - | - | -
(No4) | 1.20773e-05 prot_Q99519 [extracellular] + pmet_HMR_7526 [lysosome] -> chondroitin sulfate C (GalNAc6S-GlcA), degradation product 1 [lysosome] + sulfate [lysosome] | several | - | - | -
(No1) | 2.00321e-07 prot_P07686 [extracellular] + pmet_HMR_7527 [lysosome] -> chondroitin sulfate C (GalNAc6S-GlcA), degradation product 2 [lysosome] + N-acetylgalactosamine [lysosome] + sulfate [lysosome] | several | - | - | -
(No2) | 2.00321e-07 prot_Q8WVB3 [extracellular] + pmet_HMR_7527 [lysosome] -> chondroitin sulfate C (GalNAc6S-GlcA), degradation product 2 [lysosome] + N-acetylgalactosamine [lysosome] + sulfate [lysosome] | several | - | - | -
(No3) | 2.00321e-07 prot_P06865 [extracellular] + pmet_HMR_7527 [lysosome] -> chondroitin sulfate C (GalNAc6S-GlcA), degradation product 2 [lysosome] + N-acetylgalactosamine [lysosome] + sulfate [lysosome] | several | - | - | -
(No1) | 2.00321e-07 prot_P07686 [extracellular] + pmet_HMR_7528 [lysosome] -> chondroitin sulfate C (GalNAc6S-GlcA), degradation product 2 [lysosome] + N-acetylgalactosamine [lysosome] | several | - | - | -
(No2) | 2.00321e-07 prot_Q8WVB3 [extracellular] + pmet_HMR_7528 [lysosome] -> chondroitin sulfate C (GalNAc6S-GlcA), degradation product 2 [lysosome] + N-acetylgalactosamine [lysosome] | several | - | - | -
(No3) | 2.00321e-07 prot_P06865 [extracellular] + pmet_HMR_7528 [lysosome] -> chondroitin sulfate C (GalNAc6S-GlcA), degradation product 2 [lysosome] + N-acetylgalactosamine [lysosome] | several | - | - | -
(No1) | 1.00644e-06 prot_Q9UEF7 [extracellular] + pmet_HMR_7529 [lysosome] -> chondroitin sulfate C (GalNAc6S-GlcA), degradation product 3 [lysosome] + glucuronate [lysosome] | several | - | - | -
(No2) | 1.00644e-06 prot_P08236 [extracellular] + pmet_HMR_7529 [lysosome] -> chondroitin sulfate C (GalNAc6S-GlcA), degradation product 3 [lysosome] + glucuronate [lysosome] | several | - | - | -
(No1) | 1.56318e-07 prot_P10619 [extracellular] + pmet_HMR_7530 [lysosome] -> chondroitin sulfate C (GalNAc6S-GlcA), degradation product 4 [lysosome] + sulfate [lysosome] | several | - | - | -
(No2) | 5.18242e-05 prot_P34059 [extracellular] + pmet_HMR_7530 [lysosome] -> chondroitin sulfate C (GalNAc6S-GlcA), degradation product 4 [lysosome] + sulfate [lysosome] | several | - | - | -
(No3) | 1.90694e-06 prot_P16278 [extracellular] + pmet_HMR_7530 [lysosome] -> chondroitin sulfate C (GalNAc6S-GlcA), degradation product 4 [lysosome] + sulfate [lysosome] | several | - | - | -
(No4) | 1.20773e-05 prot_Q99519 [extracellular] + pmet_HMR_7530 [lysosome] -> chondroitin sulfate C (GalNAc6S-GlcA), degradation product 4 [lysosome] + sulfate [lysosome] | several | - | - | -
(No1) | 2.00321e-07 prot_P07686 [extracellular] + pmet_HMR_7531 [lysosome] -> chondroitin sulfate C (GalNAc6S-GlcA), degradation product 5 [lysosome] + N-acetylgalactosamine [lysosome] + sulfate [lysosome] | several | - | - | -
(No2) | 2.00321e-07 prot_Q8WVB3 [extracellular] + pmet_HMR_7531 [lysosome] -> chondroitin sulfate C (GalNAc6S-GlcA), degradation product 5 [lysosome] + N-acetylgalactosamine [lysosome] + sulfate [lysosome] | several | - | - | -
(No3) | 2.00321e-07 prot_P06865 [extracellular] + pmet_HMR_7531 [lysosome] -> chondroitin sulfate C (GalNAc6S-GlcA), degradation product 5 [lysosome] + N-acetylgalactosamine [lysosome] + sulfate [lysosome] | several | - | - | -
(No1) | 2.00321e-07 prot_P07686 [extracellular] + pmet_HMR_7532 [lysosome] -> chondroitin sulfate C (GalNAc6S-GlcA), degradation product 5 [lysosome] + N-acetylgalactosamine [lysosome] | several | - | - | -
(No2) | 2.00321e-07 prot_Q8WVB3 [extracellular] + pmet_HMR_7532 [lysosome] -> chondroitin sulfate C (GalNAc6S-GlcA), degradation product 5 [lysosome] + N-acetylgalactosamine [lysosome] | several | - | - | -
(No3) | 2.00321e-07 prot_P06865 [extracellular] + pmet_HMR_7532 [lysosome] -> chondroitin sulfate C (GalNAc6S-GlcA), degradation product 5 [lysosome] + N-acetylgalactosamine [lysosome] | several | - | - | -
(No1) | 1.56318e-07 prot_P10619 [extracellular] + pmet_HMR_7542 [lysosome] -> chondroitin sulfate D (GlcNAc6S-GlcA2S), degradation product 1 [lysosome] + sulfate [lysosome] | several | - | - | -
(No2) | 5.18242e-05 prot_P34059 [extracellular] + pmet_HMR_7542 [lysosome] -> chondroitin sulfate D (GlcNAc6S-GlcA2S), degradation product 1 [lysosome] + sulfate [lysosome] | several | - | - | -
(No3) | 1.90694e-06 prot_P16278 [extracellular] + pmet_HMR_7542 [lysosome] -> chondroitin sulfate D (GlcNAc6S-GlcA2S), degradation product 1 [lysosome] + sulfate [lysosome] | several | - | - | -
(No4) | 1.20773e-05 prot_Q99519 [extracellular] + pmet_HMR_7542 [lysosome] -> chondroitin sulfate D (GlcNAc6S-GlcA2S), degradation product 1 [lysosome] + sulfate [lysosome] | several | - | - | -
(No1) | 2.00321e-07 prot_P07686 [extracellular] + pmet_HMR_7543 [lysosome] -> chondroitin sulfate D (GlcNAc6S-GlcA2S), degradation product 2 [lysosome] + N-acetylgalactosamine [lysosome] + sulfate [lysosome] | several | - | - | -
(No2) | 2.00321e-07 prot_Q8WVB3 [extracellular] + pmet_HMR_7543 [lysosome] -> chondroitin sulfate D (GlcNAc6S-GlcA2S), degradation product 2 [lysosome] + N-acetylgalactosamine [lysosome] + sulfate [lysosome] | several | - | - | -
(No3) | 2.00321e-07 prot_P06865 [extracellular] + pmet_HMR_7543 [lysosome] -> chondroitin sulfate D (GlcNAc6S-GlcA2S), degradation product 2 [lysosome] + N-acetylgalactosamine [lysosome] + sulfate [lysosome] | several | - | - | -
(No1) | 2.00321e-07 prot_P07686 [extracellular] + pmet_HMR_7544 [lysosome] -> chondroitin sulfate D (GlcNAc6S-GlcA2S), degradation product 2 [lysosome] + N-acetylgalactosamine [lysosome] | several | - | - | -
(No2) | 2.00321e-07 prot_Q8WVB3 [extracellular] + pmet_HMR_7544 [lysosome] -> chondroitin sulfate D (GlcNAc6S-GlcA2S), degradation product 2 [lysosome] + N-acetylgalactosamine [lysosome] | several | - | - | -
(No3) | 2.00321e-07 prot_P06865 [extracellular] + pmet_HMR_7544 [lysosome] -> chondroitin sulfate D (GlcNAc6S-GlcA2S), degradation product 2 [lysosome] + N-acetylgalactosamine [lysosome] | several | - | - | -
(No1) | 1.00644e-06 prot_Q9UEF7 [extracellular] + pmet_HMR_7546 [lysosome] -> chondroitin sulfate D (GlcNAc6S-GlcA2S), degradation product 4 [lysosome] + glucuronate [lysosome] | several | - | - | -
(No2) | 1.00644e-06 prot_P08236 [extracellular] + pmet_HMR_7546 [lysosome] -> chondroitin sulfate D (GlcNAc6S-GlcA2S), degradation product 4 [lysosome] + glucuronate [lysosome] | several | - | - | -
(No1) | 1.56318e-07 prot_P10619 [extracellular] + pmet_HMR_7547 [lysosome] -> chondroitin sulfate D (GlcNAc6S-GlcA2S), degradation product 5 [lysosome] + sulfate [lysosome] | several | - | - | -
(No2) | 5.18242e-05 prot_P34059 [extracellular] + pmet_HMR_7547 [lysosome] -> chondroitin sulfate D (GlcNAc6S-GlcA2S), degradation product 5 [lysosome] + sulfate [lysosome] | several | - | - | -
(No3) | 1.90694e-06 prot_P16278 [extracellular] + pmet_HMR_7547 [lysosome] -> chondroitin sulfate D (GlcNAc6S-GlcA2S), degradation product 5 [lysosome] + sulfate [lysosome] | several | - | - | -
(No4) | 1.20773e-05 prot_Q99519 [extracellular] + pmet_HMR_7547 [lysosome] -> chondroitin sulfate D (GlcNAc6S-GlcA2S), degradation product 5 [lysosome] + sulfate [lysosome] | several | - | - | -
(No1) | 2.00321e-07 prot_P07686 [extracellular] + pmet_HMR_7548 [lysosome] -> chondroitin sulfate D (GlcNAc6S-GlcA2S), degradation product 6 [lysosome] + N-acetylgalactosamine [lysosome] + sulfate [lysosome] | several | - | - | -
(No2) | 2.00321e-07 prot_Q8WVB3 [extracellular] + pmet_HMR_7548 [lysosome] -> chondroitin sulfate D (GlcNAc6S-GlcA2S), degradation product 6 [lysosome] + N-acetylgalactosamine [lysosome] + sulfate [lysosome] | several | - | - | -
(No3) | 2.00321e-07 prot_P06865 [extracellular] + pmet_HMR_7548 [lysosome] -> chondroitin sulfate D (GlcNAc6S-GlcA2S), degradation product 6 [lysosome] + N-acetylgalactosamine [lysosome] + sulfate [lysosome] | several | - | - | -
(No1) | 2.00321e-07 prot_P07686 [extracellular] + pmet_HMR_7549 [lysosome] -> chondroitin sulfate D (GlcNAc6S-GlcA2S), degradation product 6 [lysosome] + N-acetylgalactosamine [lysosome] | several | - | - | -
(No2) | 2.00321e-07 prot_Q8WVB3 [extracellular] + pmet_HMR_7549 [lysosome] -> chondroitin sulfate D (GlcNAc6S-GlcA2S), degradation product 6 [lysosome] + N-acetylgalactosamine [lysosome] | several | - | - | -
(No3) | 2.00321e-07 prot_P06865 [extracellular] + pmet_HMR_7549 [lysosome] -> chondroitin sulfate D (GlcNAc6S-GlcA2S), degradation product 6 [lysosome] + N-acetylgalactosamine [lysosome] | several | - | - | -
(No1) | chondroitin sulfate E (GalNAc4,6diS-GlcA), free chain [lysosome] + H2O [lysosome] + 3.07992e-06 prot_P15848 [extracellular] -> chondroitin sulfate E (GalNAc4,6diS-GlcA), degradation product 1 [lysosome] + sulfate [lysosome] | several | - | - | -
(No1) | 2.00321e-07 prot_P07686 [extracellular] + pmet_HMR_7559 [lysosome] -> chondroitin sulfate E (GalNAc4,6diS-GlcA), degradation product 3 [lysosome] + N-acetylgalactosamine [lysosome] + 2 sulfate [lysosome] | several | - | - | -
(No2) | 4.61956e-06 prot_Q12891 [extracellular] + pmet_HMR_7559 [lysosome] -> chondroitin sulfate E (GalNAc4,6diS-GlcA), degradation product 3 [lysosome] + N-acetylgalactosamine [lysosome] + 2 sulfate [lysosome] | several | - | - | -
(No3) | 4.61956e-06 prot_Q2M3T9 [extracellular] + pmet_HMR_7559 [lysosome] -> chondroitin sulfate E (GalNAc4,6diS-GlcA), degradation product 3 [lysosome] + N-acetylgalactosamine [lysosome] + 2 sulfate [lysosome] | several | - | - | -
(No4) | 4.61956e-06 prot_P38567 [extracellular] + pmet_HMR_7559 [lysosome] -> chondroitin sulfate E (GalNAc4,6diS-GlcA), degradation product 3 [lysosome] + N-acetylgalactosamine [lysosome] + 2 sulfate [lysosome] | several | - | - | -
(No5) | 4.61956e-06 prot_Q12794 [extracellular] + pmet_HMR_7559 [lysosome] -> chondroitin sulfate E (GalNAc4,6diS-GlcA), degradation product 3 [lysosome] + N-acetylgalactosamine [lysosome] + 2 sulfate [lysosome] | several | - | - | -
(No6) | 2.00321e-07 prot_Q8WVB3 [extracellular] + pmet_HMR_7559 [lysosome] -> chondroitin sulfate E (GalNAc4,6diS-GlcA), degradation product 3 [lysosome] + N-acetylgalactosamine [lysosome] + 2 sulfate [lysosome] | several | - | - | -
(No7) | 2.00321e-07 prot_P06865 [extracellular] + pmet_HMR_7559 [lysosome] -> chondroitin sulfate E (GalNAc4,6diS-GlcA), degradation product 3 [lysosome] + N-acetylgalactosamine [lysosome] + 2 sulfate [lysosome] | several | - | - | -
(No1) | 1.56318e-07 prot_P10619 [extracellular] + pmet_HMR_7560 [lysosome] -> chondroitin sulfate E (GalNAc4,6diS-GlcA), degradation product 2 [lysosome] + sulfate [lysosome] | several | - | - | -
(No2) | 5.18242e-05 prot_P34059 [extracellular] + pmet_HMR_7560 [lysosome] -> chondroitin sulfate E (GalNAc4,6diS-GlcA), degradation product 2 [lysosome] + sulfate [lysosome] | several | - | - | -
(No3) | 1.90694e-06 prot_P16278 [extracellular] + pmet_HMR_7560 [lysosome] -> chondroitin sulfate E (GalNAc4,6diS-GlcA), degradation product 2 [lysosome] + sulfate [lysosome] | several | - | - | -
(No4) | 1.20773e-05 prot_Q99519 [extracellular] + pmet_HMR_7560 [lysosome] -> chondroitin sulfate E (GalNAc4,6diS-GlcA), degradation product 2 [lysosome] + sulfate [lysosome] | several | - | - | -
(No1) | 2.00321e-07 prot_P07686 [extracellular] + pmet_HMR_7561 [lysosome] -> chondroitin sulfate E (GalNAc4,6diS-GlcA), degradation product 3 [lysosome] + N-acetylgalactosamine [lysosome] | several | - | - | -
(No2) | 2.00321e-07 prot_Q8WVB3 [extracellular] + pmet_HMR_7561 [lysosome] -> chondroitin sulfate E (GalNAc4,6diS-GlcA), degradation product 3 [lysosome] + N-acetylgalactosamine [lysosome] | several | - | - | -
(No3) | 2.00321e-07 prot_P06865 [extracellular] + pmet_HMR_7561 [lysosome] -> chondroitin sulfate E (GalNAc4,6diS-GlcA), degradation product 3 [lysosome] + N-acetylgalactosamine [lysosome] | several | - | - | -
(No1) | 1.00644e-06 prot_Q9UEF7 [extracellular] + pmet_HMR_7562 [lysosome] -> chondroitin sulfate E (GalNAc4,6diS-GlcA), degradation product 4 [lysosome] + glucuronate [lysosome] | several | - | - | -
(No1) | chondroitin sulfate E (GalNAc4,6diS-GlcA), degradation product 4 [lysosome] + H2O [lysosome] + 3.07992e-06 prot_P15848 [extracellular] -> chondroitin sulfate E (GalNAc4,6diS-GlcA), degradation product 5 [lysosome] + sulfate [lysosome] | several | - | - | -
(No2) | 1.00644e-06 prot_P08236 [extracellular] + pmet_HMR_7562 [lysosome] -> chondroitin sulfate E (GalNAc4,6diS-GlcA), degradation product 4 [lysosome] + glucuronate [lysosome] | several | - | - | -
(No1) | 2.00321e-07 prot_P07686 [extracellular] + pmet_HMR_7563 [lysosome] -> chondroitin sulfate E (GalNAc4,6diS-GlcA), degradation product 7 [lysosome] + N-acetylgalactosamine [lysosome] + 2 sulfate [lysosome] | several | - | - | -
(No2) | 2.00321e-07 prot_Q8WVB3 [extracellular] + pmet_HMR_7563 [lysosome] -> chondroitin sulfate E (GalNAc4,6diS-GlcA), degradation product 7 [lysosome] + N-acetylgalactosamine [lysosome] + 2 sulfate [lysosome] | several | - | - | -
(No3) | 2.00321e-07 prot_P06865 [extracellular] + pmet_HMR_7563 [lysosome] -> chondroitin sulfate E (GalNAc4,6diS-GlcA), degradation product 7 [lysosome] + N-acetylgalactosamine [lysosome] + 2 sulfate [lysosome] | several | - | - | -
(No1) | 1.56318e-07 prot_P10619 [extracellular] + pmet_HMR_7565 [lysosome] -> chondroitin sulfate E (GalNAc4,6diS-GlcA), degradation product 6 [lysosome] + sulfate [lysosome] | several | - | - | -
(No2) | 4.61956e-06 prot_Q12891 [extracellular] + pmet_HMR_7565 [lysosome] -> chondroitin sulfate E (GalNAc4,6diS-GlcA), degradation product 6 [lysosome] + sulfate [lysosome] | several | - | - | -
(No3) | 4.61956e-06 prot_Q2M3T9 [extracellular] + pmet_HMR_7565 [lysosome] -> chondroitin sulfate E (GalNAc4,6diS-GlcA), degradation product 6 [lysosome] + sulfate [lysosome] | several | - | - | -
(No4) | 4.61956e-06 prot_P38567 [extracellular] + pmet_HMR_7565 [lysosome] -> chondroitin sulfate E (GalNAc4,6diS-GlcA), degradation product 6 [lysosome] + sulfate [lysosome] | several | - | - | -
(No5) | 4.61956e-06 prot_Q12794 [extracellular] + pmet_HMR_7565 [lysosome] -> chondroitin sulfate E (GalNAc4,6diS-GlcA), degradation product 6 [lysosome] + sulfate [lysosome] | several | - | - | -
(No6) | 5.18242e-05 prot_P34059 [extracellular] + pmet_HMR_7565 [lysosome] -> chondroitin sulfate E (GalNAc4,6diS-GlcA), degradation product 6 [lysosome] + sulfate [lysosome] | several | - | - | -
(No7) | 1.90694e-06 prot_P16278 [extracellular] + pmet_HMR_7565 [lysosome] -> chondroitin sulfate E (GalNAc4,6diS-GlcA), degradation product 6 [lysosome] + sulfate [lysosome] | several | - | - | -
(No1) | 2.00321e-07 prot_P07686 [extracellular] + pmet_HMR_7566 [lysosome] -> chondroitin sulfate E (GalNAc4,6diS-GlcA), degradation product 7 [lysosome] + N-acetylgalactosamine [lysosome] | several | - | - | -
(No2) | 2.00321e-07 prot_Q8WVB3 [extracellular] + pmet_HMR_7566 [lysosome] -> chondroitin sulfate E (GalNAc4,6diS-GlcA), degradation product 7 [lysosome] + N-acetylgalactosamine [lysosome] | several | - | - | -
(No3) | 2.00321e-07 prot_P06865 [extracellular] + pmet_HMR_7566 [lysosome] -> chondroitin sulfate E (GalNAc4,6diS-GlcA), degradation product 7 [lysosome] + N-acetylgalactosamine [lysosome] | several | - | - | -
(No1) | pmet_HMR_7225 [lysosome] + 7.93651e-05 prot_Q8WWQ2 [extracellular] -> [protein]-L-serine [lysosome] + heparan sulfate, free chain [lysosome] | several | - | - | -
(No1) | H2O [lysosome] + heparan sulfate, free chain [lysosome] + 0.000180766 prot_P15586 [extracellular] -> heparan sulfate, degradation product 1 [lysosome] + sulfate [lysosome] | several | - | - | -
(No1) | H2O [lysosome] + heparan sulfate, degradation product 1 [lysosome] + 7.01459e-10 prot_P51688 [extracellular] -> heparan sulfate, degradation product 2 [lysosome] + sulfate [lysosome] | several | - | - | -
(No2) | pmet_HMR_7225 [lysosome] + 7.93651e-05 prot_Q9Y251 [extracellular] -> [protein]-L-serine [lysosome] + heparan sulfate, free chain [lysosome] | several | - | - | -
(No1) | 1.00644e-06 prot_Q9UEF7 [extracellular] + pmet_HMR_7235 [lysosome] -> glucuronate [lysosome] + heparan sulfate, degradation product 10 [lysosome] | several | - | - | -
(No2) | 1.00644e-06 prot_P08236 [extracellular] + pmet_HMR_7235 [lysosome] -> glucuronate [lysosome] + heparan sulfate, degradation product 10 [lysosome] | several | - | - | -
(No1) | H2O [lysosome] + heparan sulfate, degradation product 11 [lysosome] + 0.000180766 prot_P15586 [extracellular] -> heparan sulfate, degradation product 12 [lysosome] + sulfate [lysosome] | several | - | - | -
(No1) | H2O [lysosome] + heparan sulfate, degradation product 12 [lysosome] + 7.01459e-10 prot_P51688 [extracellular] -> heparan sulfate, degradation product 13 [lysosome] + sulfate [lysosome] | several | - | - | -
(No1) | H2O [lysosome] + heparan sulfate, degradation product 18 [lysosome] + 7.01459e-10 prot_P51688 [extracellular] -> heparan sulfate, degradation product 19 [lysosome] + sulfate [lysosome] | several | - | - | -
(No1) | H2O [lysosome] + heparan sulfate, degradation product 24 [lysosome] + 5.25597e-05 prot_P54802 [extracellular] -> heparan sulfate, degradation product 25 [lysosome] + N-acetylglucosamine [lysosome] | several | - | - | -
(No1) | 1.00644e-06 prot_Q9UEF7 [extracellular] + pmet_HMR_7571 [lysosome] -> glucuronate [lysosome] + hyaluronan degradation product 1 [lysosome] | several | - | - | -
(No2) | 1.00644e-06 prot_P08236 [extracellular] + pmet_HMR_7571 [lysosome] -> glucuronate [lysosome] + hyaluronan degradation product 1 [lysosome] | several | - | - | -
(No1) | 2.00321e-07 prot_P07686 [extracellular] + pmet_HMR_7572 [lysosome] -> hyaluronan biosynthesis, precursor 1 [lysosome] + N-acetylglucosamine [lysosome] | several | - | - | -
(No1) | 2 H2O [lysosome] + hyaluronan biosynthesis, precursor 1 [lysosome] + 1.00644e-06 prot_P08236 [extracellular] -> glucuronate [lysosome] + N-acetylglucosamine [lysosome] | several | - | - | -
(No2) | 2.00321e-07 prot_Q8WVB3 [extracellular] + pmet_HMR_7572 [lysosome] -> hyaluronan biosynthesis, precursor 1 [lysosome] + N-acetylglucosamine [lysosome] | several | - | - | -
(No3) | 2.00321e-07 prot_P06865 [extracellular] + pmet_HMR_7572 [lysosome] -> hyaluronan biosynthesis, precursor 1 [lysosome] + N-acetylglucosamine [lysosome] | several | - | - | -
(No1) | 8.68056e-06 prot_Q11206 [extracellular] + pmet_HMR_7335 [Golgi apparatus] -> CMP [Golgi apparatus] + keratan sulfate I biosynthesis, precursor 1 [Golgi apparatus] | several | - | - | -
(No2) | 8.68056e-06 prot_Q11203 [extracellular] + pmet_HMR_7335 [Golgi apparatus] -> CMP [Golgi apparatus] + keratan sulfate I biosynthesis, precursor 1 [Golgi apparatus] | several | - | - | -
(No1) | 0.000298686 prot_Q8NFL0 [extracellular] + pmet_HMR_7336 [Golgi apparatus] -> keratan sulfate I biosynthesis, precursor 2 [Golgi apparatus] + UDP [Golgi apparatus] | several | - | - | -
(No2) | 0.00156937 prot_Q9NY97 [extracellular] + pmet_HMR_7336 [Golgi apparatus] -> keratan sulfate I biosynthesis, precursor 2 [Golgi apparatus] + UDP [Golgi apparatus] | several | - | - | -
(No3) | 0.000298686 prot_O43505 [extracellular] + pmet_HMR_7336 [Golgi apparatus] -> keratan sulfate I biosynthesis, precursor 2 [Golgi apparatus] + UDP [Golgi apparatus] | several | - | - | -
(No4) | 0.000298686 prot_Q67FW5 [extracellular] + pmet_HMR_7336 [Golgi apparatus] -> keratan sulfate I biosynthesis, precursor 2 [Golgi apparatus] + UDP [Golgi apparatus] | several | - | - | -
(No5) | 0.00156937 prot_Q9C0J1 [extracellular] + pmet_HMR_7336 [Golgi apparatus] -> keratan sulfate I biosynthesis, precursor 2 [Golgi apparatus] + UDP [Golgi apparatus] | several | - | - | -
(No6) | 0.00156937 prot_Q9Y2A9 [extracellular] + pmet_HMR_7336 [Golgi apparatus] -> keratan sulfate I biosynthesis, precursor 2 [Golgi apparatus] + UDP [Golgi apparatus] | several | - | - | -
(No1) | 5.46162e-08 prot_P15291 [extracellular] + pmet_HMR_7337 [Golgi apparatus] -> keratan sulfate I biosynthesis, precursor 3 [Golgi apparatus] + UDP [Golgi apparatus] | several | - | - | -
(No2) | 5.46162e-08 prot_O60909 [extracellular] + pmet_HMR_7337 [Golgi apparatus] -> keratan sulfate I biosynthesis, precursor 3 [Golgi apparatus] + UDP [Golgi apparatus] | several | - | - | -
(No3) | 5.46162e-08 prot_O43286 [extracellular] + pmet_HMR_7337 [Golgi apparatus] -> keratan sulfate I biosynthesis, precursor 3 [Golgi apparatus] + UDP [Golgi apparatus] | several | - | - | -
(No4) | 5.46162e-08 prot_O60512 [extracellular] + pmet_HMR_7337 [Golgi apparatus] -> keratan sulfate I biosynthesis, precursor 3 [Golgi apparatus] + UDP [Golgi apparatus] | several | - | - | -
(No1) | 0.000298686 prot_Q8NFL0 [extracellular] + pmet_HMR_7338 [Golgi apparatus] -> keratan sulfate I biosynthesis, precursor 4 [Golgi apparatus] + UDP [Golgi apparatus] | several | - | - | -
(No2) | 0.00156937 prot_Q9NY97 [extracellular] + pmet_HMR_7338 [Golgi apparatus] -> keratan sulfate I biosynthesis, precursor 4 [Golgi apparatus] + UDP [Golgi apparatus] | several | - | - | -
(No3) | 0.000298686 prot_O43505 [extracellular] + pmet_HMR_7338 [Golgi apparatus] -> keratan sulfate I biosynthesis, precursor 4 [Golgi apparatus] + UDP [Golgi apparatus] | several | - | - | -
(No4) | 0.000298686 prot_Q67FW5 [extracellular] + pmet_HMR_7338 [Golgi apparatus] -> keratan sulfate I biosynthesis, precursor 4 [Golgi apparatus] + UDP [Golgi apparatus] | several | - | - | -
(No5) | 0.00156937 prot_Q9C0J1 [extracellular] + pmet_HMR_7338 [Golgi apparatus] -> keratan sulfate I biosynthesis, precursor 4 [Golgi apparatus] + UDP [Golgi apparatus] | several | - | - | -
(No6) | 0.00156937 prot_Q9Y2A9 [extracellular] + pmet_HMR_7338 [Golgi apparatus] -> keratan sulfate I biosynthesis, precursor 4 [Golgi apparatus] + UDP [Golgi apparatus] | several | - | - | -
(No1) | 0.000534188 prot_Q9GZS9 [extracellular] + pmet_HMR_7339 [Golgi apparatus] -> keratan sulfate I biosynthesis, precursor 5 [Golgi apparatus] + PAP [Golgi apparatus] | several | - | - | -
(No2) | 0.000534188 prot_Q8NCG5 [extracellular] + pmet_HMR_7339 [Golgi apparatus] -> keratan sulfate I biosynthesis, precursor 5 [Golgi apparatus] + PAP [Golgi apparatus] | several | - | - | -
(No3) | 0.000534188 prot_Q9Y4C5 [extracellular] + pmet_HMR_7339 [Golgi apparatus] -> keratan sulfate I biosynthesis, precursor 5 [Golgi apparatus] + PAP [Golgi apparatus] | several | - | - | -
(No4) | 0.000534188 prot_Q9GZX3 [extracellular] + pmet_HMR_7339 [Golgi apparatus] -> keratan sulfate I biosynthesis, precursor 5 [Golgi apparatus] + PAP [Golgi apparatus] | several | - | - | -
(No1) | 5.46162e-08 prot_P15291 [extracellular] + pmet_HMR_7340 [Golgi apparatus] -> keratan sulfate I biosynthesis, precursor 6 [Golgi apparatus] + UDP [Golgi apparatus] | several | - | - | -

Subsystem: Transport